Valine, leucine and isoleucine degradation in Helicobacter pylori Shi112
Subsystem of 1163740.3 (emmamglass/PATHGENN), a genome-scale metabolic model of Helicobacter pylori Shi112. It holds 7 reactions and 2 genes.
The model file names no subsystems; reactions are grouped by the subsystem or pathway that their identifiers have in BiGG, VMH, KEGG or MetaCyc, so a group may be only a fragment of its pathway.
Identifiers like hhp:HPSH112_07435 are KEGG genes, often of other species, which seem to stand in for this genome's matching genes.

1. Valine Transaminase (rxn38055_c), EC 2.6.1.42, 2.6.1.6
   2-Oxoglutarate + L-Valine ⇌ L-Glutamate + 3-Methyl-2-oxobutanoate  (cytosol)
   Genes: hhp:HPSH112_07435

2. Isoleucine Transaminase (rxn38053_c), EC 2.6.1.42
   L-Isoleucine + 2-Oxoglutarate ⇌ 3MOP + L-Glutamate  (cytosol)
   Genes: hhp:HPSH112_07435

3. BRANCHED-CHAINAMINOTRANSFERLEU-RXN (rxn38054_c), EC 2.6.1.42, 2.6.1.6, 2.6.1.67
   L-Leucine + 2-Oxoglutarate ⇌ 4MOP + L-Glutamate  (cytosol)
   Genes: hhp:HPSH112_07435

4. 3-methyl-2-oxobutanoate dehydrogenase, 4-Methyl-2-oxopentanoate transforming (rxn35554_c), EC 1.2.4.4
   TPP + H+ + 4MOP ⇌ 3-Methyl-1-hydroxybutyl-TPP + CO2  (cytosol)
   Genes: vbs:EGM51_15505

5. 3-methyl-2-oxobutanoate dehydrogenase, 3-Methyl-2-oxopentanoate transforming (rxn35553_c), EC 1.2.4.4
   TPP + H+ + 3MOP ⇌ 2-Methyl-1-hydroxybutyl-TPP + CO2  (cytosol)
   Genes: vbs:EGM51_15505

6. 3-methyl-2-oxobutanoate dehydrogenase (rxn35549_c), EC 1.2.4.4
   TPP + H+ + 3-Methyl-2-oxobutanoate ⇌ CO2 + 2-Methyl-1-hydroxypropyl-TPP  (cytosol)
   Genes: vbs:EGM51_15505

7. 3-methyl-2-oxobutanoate dehydrogenase, 2-Methyl-1-hydroxypropyl-ThPP transforming (rxn35551_c), EC 1.2.4.4
   2-Methyl-1-hydroxypropyl-TPP + Lipoamide ⇌ TPP + S-(2-Methylpropionyl)-dihydrolipoamide  (cytosol)
   Genes: vbs:EGM51_15505

Genes: hhp:HPSH112_07435, vbs:EGM51_15505